Metabolic pathways - Salmonella enterica subsp. enterica serovar Typhimurium D23580 (part 4 of 9)
KEGG pathway sev01100
Organism: Salmonella enterica subsp. enterica serovar Typhimurium D23580 (Prokaryotes > Bacteria > Enterobacteria > Salmonella)
Derived from the reference map by orthology, which does not show that the pathway is active here.
Only part of this genome's gene assignments is listed here.

[Coenzyme A biosynthesis, pantothenate => CoA (module M00120, complete in this genome)]
(2) D-4'-Phosphopantothenate <=> (R)-4'-Phosphopantothenoyl-L-cysteine. CTP + D-4'-Phosphopantothenate + L-Cysteine <=> CMP + Diphosphate + (R)-4'-Phosphopantothenoyl-L-cysteine (R04231, EC 6.3.2.5). Catalysed by phosphopantothenoylcysteine decarboxylase / phosphopantothenate---cysteine ligase: STMMW_37191.
(3) (R)-4'-Phosphopantothenoyl-L-cysteine <=> Pantetheine 4'-phosphate. (R)-4'-Phosphopantothenoyl-L-cysteine <=> Pantetheine 4'-phosphate + CO2 (R03269, EC 4.1.1.36). Catalysed by phosphopantothenoylcysteine decarboxylase / phosphopantothenate---cysteine ligase: STMMW_37191.
(4) Pantetheine 4'-phosphate <=> Dephospho-CoA. ATP + Pantetheine 4'-phosphate <=> Diphosphate + Dephospho-CoA (R03035, EC 2.7.7.3). Catalysed by pantetheine-phosphate adenylyltransferase: STMMW_37141.
(5) Dephospho-CoA <=> CoA. ATP + Dephospho-CoA <=> ADP + CoA (R00130, EC 2.7.1.24). Catalysed by dephospho-CoA kinase: STMMW_01461.

[Biotin biosynthesis, pimeloyl-ACP/CoA => biotin (module M00123, complete in this genome)]
(1) Pimeloyl-[acyl-carrier protein] <=> 8-Amino-7-oxononanoate. Pimeloyl-[acyl-carrier protein] + L-Alanine <=> 8-Amino-7-oxononanoate + Acyl-carrier protein + CO2 (R10124, EC 2.3.1.47). Catalysed by 8-amino-7-oxononanoate synthase: STMMW_08471.
(2) New starting compound: Pimeloyl-CoA <=> 8-Amino-7-oxononanoate. Pimeloyl-CoA + L-Alanine <=> 8-Amino-7-oxononanoate + CoA + CO2 (R03210, EC 2.3.1.47). Catalysed by 8-amino-7-oxononanoate synthase: STMMW_08471.
(3) 8-Amino-7-oxononanoate <=> 7,8-Diaminononanoate. S-Adenosyl-L-methionine + 8-Amino-7-oxononanoate <=> S-Adenosyl-4-methylthio-2-oxobutanoate + 7,8-Diaminononanoate (R03231, EC 2.6.1.62). Catalysed by adenosylmethionine---8-amino-7-oxononanoate aminotransferase: STMMW_08451.
(4) 7,8-Diaminononanoate <=> Dethiobiotin. ATP + 7,8-Diaminononanoate + CO2 <=> ADP + Orthophosphate + Dethiobiotin (R03182, EC 6.3.3.3). Catalysed by dethiobiotin synthetase: STMMW_08491, STMMW_14891.
(5) Dethiobiotin <=> Biotin. Dethiobiotin + Sulfur donor + 2 S-Adenosyl-L-methionine + 2 e- + 2 H+ <=> Biotin + 2 L-Methionine + 2 5'-Deoxyadenosine (R01078, EC 2.8.1.6). Catalysed by biotin synthase: STMMW_08461.

[Homoprotocatechuate degradation, homoprotocatechuate => 2-oxohept-3-enedioate (module M00533, complete in this genome)]
(1) 3,4-Dihydroxyphenylacetate <=> 2-Hydroxy-5-carboxymethylmuconate semialdehyde. 3,4-Dihydroxyphenylacetate + Oxygen <=> 2-Hydroxy-5-carboxymethylmuconate semialdehyde (R03303, EC 1.13.11.15). Catalysed by 3,4-dihydroxyphenylacetate 2,3-dioxygenase: STMMW_11131.
(2) 2-Hydroxy-5-carboxymethylmuconate semialdehyde <=> 5-Carboxymethyl-2-hydroxymuconate. 2-Hydroxy-5-carboxymethylmuconate semialdehyde + NAD+ + H2O <=> 5-Carboxymethyl-2-hydroxymuconate + NADH + H+ (R04418, EC 1.2.1.60). Catalysed by 5-carboxymethyl-2-hydroxymuconic-semialdehyde dehydrogenase: STMMW_11121.
(3) 5-Carboxymethyl-2-hydroxymuconate <=> 5-Carboxy-2-oxohept-3-enedioate (R04379, EC 5.3.3.10). Catalysed by 5-carboxymethyl-2-hydroxymuconate isomerase: STMMW_11141.
(4) 5-Carboxy-2-oxohept-3-enedioate <=> 2-Hydroxyhepta-2,4-dienedioate. 5-Carboxy-2-oxohept-3-enedioate <=> 2-Hydroxyhepta-2,4-dienedioate + CO2 (R04380, EC 4.1.1.68). Catalysed by 5-oxopent-3-ene-1,2,5-tricarboxylate decarboxylase / 2-hydroxyhepta-2,4-diene-1,7-dioate isomerase: STMMW_11111.
(5) 2-Hydroxyhepta-2,4-dienedioate <=> 2-Oxohept-3-enedioate. 2-Oxohept-3-enedioate <=> 2-Hydroxyhepta-2,4-dienedioate (R04134, EC 5.3.3.-). Catalysed by 5-oxopent-3-ene-1,2,5-tricarboxylate decarboxylase / 2-hydroxyhepta-2,4-diene-1,7-dioate isomerase: STMMW_11111.

[Ascorbate degradation, ascorbate => D-xylulose-5P (module M00550, complete in this genome)]
(1) Ascorbate <=> L-Ascorbate 6-phosphate. Protein N(pi)-phospho-L-histidine + Ascorbate <=> Protein histidine + L-Ascorbate 6-phosphate (R07671, EC 2.7.1.194). Catalysed by ascorbate PTS system EIIA or EIIAB component: STMMW_23661, STMMW_43291; ascorbate PTS system EIIB component: STMMW_09351, STMMW_23651, STMMW_43281; ascorbate PTS system EIIC component: STMMW_09341, STMMW_23641, STMMW_43271.
(2) L-Ascorbate 6-phosphate <=> 3-Dehydro-L-gulonate 6-phosphate. L-Ascorbate 6-phosphate + H2O <=> 3-Dehydro-L-gulonate 6-phosphate (R07677, EC 3.1.1.-). Catalysed by L-ascorbate 6-phosphate lactonase: STMMW_43261.
(3) 3-Dehydro-L-gulonate 6-phosphate <=> L-Xylulose 5-phosphate. 3-Dehydro-L-gulonate 6-phosphate + H+ <=> L-Xylulose 5-phosphate + CO2 (R07125, EC 4.1.1.85). Catalysed by 3-dehydro-L-gulonate-6-phosphate decarboxylase: STMMW_36631, STMMW_43301.
(4) L-Xylulose 5-phosphate <=> L-Ribulose 5-phosphate. L-Ribulose 5-phosphate <=> L-Xylulose 5-phosphate (R03244, EC 5.1.3.22). Catalysed by L-ribulose-5-phosphate 3-epimerase: STMMW_36641, STMMW_43311.
(5) L-Ribulose 5-phosphate <=> D-Xylulose 5-phosphate (R05850, EC 5.1.3.4). Catalysed by L-ribulose-5-phosphate 4-epimerase: STMMW_01071, STMMW_36651, STMMW_43321.

[Galactonate degradation, De Ley-Doudoroff pathway, galactonate => glycerate-3P (module M00552, complete in this genome)]
(1) D-Galactonate <=> 2-Dehydro-3-deoxy-D-galactonate. D-Galactonate <=> 2-Dehydro-3-deoxy-D-galactonate + H2O (R03033, EC 4.2.1.6). Catalysed by galactonate dehydratase: STMMW_22971, STMMW_38121.
(2) 2-Dehydro-3-deoxy-D-galactonate <=> 2-Dehydro-3-deoxy-6-phospho-D-galactonate. ATP + 2-Dehydro-3-deoxy-D-galactonate <=> ADP + 2-Dehydro-3-deoxy-6-phospho-D-galactonate (R03387, EC 2.7.1.58). Catalysed by 2-dehydro-3-deoxygalactonokinase: STMMW_38141.
(3) 2-Dehydro-3-deoxy-6-phospho-D-galactonate <=> D-Glyceraldehyde 3-phosphate. 2-Dehydro-3-deoxy-6-phospho-D-galactonate <=> Pyruvate + D-Glyceraldehyde 3-phosphate (R01064, EC 4.1.2.21). Catalysed by 2-dehydro-3-deoxyphosphogalactonate aldolase: STMMW_38131.
(4) D-Glyceraldehyde 3-phosphate <=> 3-Phospho-D-glyceroyl phosphate. Reaction R01061 (STMMW_12971), as in step 6 of module M00001.
(5) 3-Phospho-D-glyceroyl phosphate <=> 3-Phospho-D-glycerate. Reaction R01512 (STMMW_30301), as in step 7 of module M00001.

[Und-P-alpha-L-Ara4N biosynthesis, UDP-Glc => UDP-L-Ara4FN => Und-P-alpha-L-Ara4N (module M00761, complete in this genome)]
(1) UDP-glucose <=> UDP-glucuronate. UDP-glucose + H2O + 2 NAD+ <=> UDP-glucuronate + 2 NADH + 2 H+ (R00286, EC 1.1.1.22). Catalysed by UDPglucose 6-dehydrogenase: STMMW_21111.
(2) UDP-glucuronate <=> UDP-L-Ara4O. UDP-glucuronate + NAD+ <=> UDP-L-Ara4O + CO2 + NADH + H+ (R07658, EC 1.1.1.305). Catalysed by UDP-4-amino-4-deoxy-L-arabinose formyltransferase / UDP-glucuronic acid dehydrogenase (UDP-4-keto-hexauronic acid decarboxylating): STMMW_23231.
(3) UDP-L-Ara4O <=> UDP-L-Ara4N. UDP-L-Ara4O + L-Glutamate <=> UDP-L-Ara4N + 2-Oxoglutarate (R07659, EC 2.6.1.87). Catalysed by UDP-4-amino-4-deoxy-L-arabinose-oxoglutarate aminotransferase: STMMW_23211.
(4) UDP-L-Ara4N <=> UDP-L-Ara4FN. 10-Formyltetrahydrofolate + UDP-L-Ara4N <=> Tetrahydrofolate + UDP-L-Ara4FN (R07660, EC 2.1.2.13). Catalysed by UDP-4-amino-4-deoxy-L-arabinose formyltransferase / UDP-glucuronic acid dehydrogenase (UDP-4-keto-hexauronic acid decarboxylating): STMMW_23231.
(5) UDP-L-Ara4FN <=> Undecaprenyl phosphate alpha-L-Ara4FN. UDP-L-Ara4FN + di-trans,poly-cis-Undecaprenyl phosphate <=> Undecaprenyl phosphate alpha-L-Ara4FN + UDP (R07661, EC 2.4.2.53). Catalysed by undecaprenyl-phosphate 4-deoxy-4-formamido-L-arabinose transferase: STMMW_23221.
(6) Undecaprenyl phosphate alpha-L-Ara4FN <=> Undecaprenyl phosphate alpha-L-Ara4N. Reaction R07662.

[Dissimilatory nitrate reduction, nitrate => ammonia (module M00530, complete in this genome)]
(1) Nitrate <=> Nitrite. Nitrite + Acceptor + H2O <=> Nitrate + Reduced acceptor (R00798, EC 1.7.99.-). Catalysed by nitrate reductase / nitrite oxidoreductase, alpha subunit: STMMW_15721, STMMW_17561; nitrate reductase / nitrite oxidoreductase, beta subunit: STMMW_15731, STMMW_17551; nitrate reductase gamma subunit: STMMW_15751, STMMW_17531; nitrate reductase (cytochrome): STMMW_22841. Alternatively: Nitrate + Hydroquinone <=> Nitrite + Quinone + H2O (R09497, EC 1.7.5.1). Catalysed by nitrate reductase / nitrite oxidoreductase, alpha subunit: STMMW_15721, STMMW_17561; nitrate reductase / nitrite oxidoreductase, beta subunit: STMMW_15731, STMMW_17551; nitrate reductase gamma subunit: STMMW_15751, STMMW_17531. Alternatively: 2 Ferrocytochrome + Nitrate <=> 2 Ferricytochrome + Nitrite + H2O (R03071, EC 1.9.6.1). Catalysed by nitrate reductase (cytochrome): STMMW_22841.
(2) Nitrite <=> Ammonia. Ammonia + 3 NAD+ + 2 H2O <=> Nitrite + 3 NADH + 3 H+ (R00787, EC 1.7.1.15). Catalysed by nitrite reductase (NADH) large subunit: STMMW_34651; nitrite reductase (NADH) small subunit: STMMW_34661. Alternatively: Ammonia + 2 H2O + 6 Ferricytochrome c <=> Nitrite + 6 Ferrocytochrome c + 6 H+ (R05712, EC 1.7.2.2). Catalysed by nitrite reductase (cytochrome c-552): STMMW_42281.

[Arginine succinyltransferase pathway, arginine => glutamate (module M00879, complete in this genome)]
(1) L-Arginine <=> N2-Succinyl-L-arginine. Succinyl-CoA + L-Arginine <=> CoA + N2-Succinyl-L-arginine (R00832, EC 2.3.1.109). Catalysed by arginine N-succinyltransferase: STMMW_13111.
(2) N2-Succinyl-L-arginine <=> N2-Succinyl-L-ornithine. N2-Succinyl-L-arginine + 2 H2O <=> N2-Succinyl-L-ornithine + CO2 + 2 Ammonia (R04189, EC 3.5.3.23). Catalysed by succinylarginine dihydrolase: STMMW_13131.
(3) N2-Succinyl-L-ornithine <=> N-Succinyl-L-glutamate 5-semialdehyde. N2-Succinyl-L-ornithine + 2-Oxoglutarate <=> N-Succinyl-L-glutamate 5-semialdehyde + L-Glutamate (R04217, EC 2.6.1.81). Catalysed by succinylornithine aminotransferase: STMMW_13101.
(4) N-Succinyl-L-glutamate 5-semialdehyde <=> N-Succinyl-L-glutamate. N-Succinyl-L-glutamate 5-semialdehyde + NAD+ + H2O <=> N-Succinyl-L-glutamate + NADH + H+ (R05049, EC 1.2.1.71). Catalysed by succinylglutamic semialdehyde dehydrogenase: STMMW_13121.
(5) N-Succinyl-L-glutamate <=> L-Glutamate. N-Succinyl-L-glutamate + H2O <=> L-Glutamate + Succinate (R00411, EC 3.5.1.96). Catalysed by succinylglutamate desuccinylase: STMMW_13141.

[Molybdenum cofactor biosynthesis, GTP => molybdenum cofactor (module M00880, complete in this genome)]
(1) GTP <=> (8S)-3',8-Cyclo-7,8-dihydroguanosine 5'-triphosphate. GTP + S-Adenosyl-L-methionine + Reduced acceptor <=> (8S)-3',8-Cyclo-7,8-dihydroguanosine 5'-triphosphate + 5'-Deoxyadenosine + L-Methionine + Acceptor (R09394, EC 4.1.99.22). Catalysed by GTP 3',8-cyclase: STMMW_08541.
(2) (8S)-3',8-Cyclo-7,8-dihydroguanosine 5'-triphosphate <=> Precursor Z. (8S)-3',8-Cyclo-7,8-dihydroguanosine 5'-triphosphate + H2O <=> Precursor Z + Diphosphate (R11372, EC 4.6.1.17). Catalysed by cyclic pyranopterin monophosphate synthase: STMMW_08561.
(3) Precursor Z <=> Molybdopterin. Precursor Z + 2 Thiocarboxy-[sulfur-carrier protein] <=> Molybdopterin + 2 Sulfur-carrier protein (R09395, EC 2.8.1.12). Catalysed by molybdopterin synthase catalytic subunit: STMMW_08581.
(4) Molybdopterin <=> Adenylated molybdopterin. ATP + Molybdopterin <=> Diphosphate + Adenylated molybdopterin (R09726, EC 2.7.7.75). Catalysed by molybdopterin adenylyltransferase: STMMW_08551; molybdopterin adenylyltransferase: STMMW_00071.
(5) Adenylated molybdopterin <=> Molybdoenzyme molybdenum cofactor. Adenylated molybdopterin + Molybdate <=> Molybdoenzyme molybdenum cofactor + AMP + H2O (R09735, EC 2.10.1.1). Catalysed by molybdopterin molybdotransferase: STMMW_08971.

[CDP-Abe biosynthesis, Glc-1P => CDP-Abe (module M01030, complete in this genome)]
(1) D-Glucose 1-phosphate <=> CDP-glucose. CTP + D-Glucose 1-phosphate <=> Diphosphate + CDP-glucose (R00956, EC 2.7.7.33). Catalysed by glucose-1-phosphate cytidylyltransferase: STMMW_21231.
(2) CDP-glucose <=> CDP-4-dehydro-6-deoxy-D-glucose. CDP-glucose <=> CDP-4-dehydro-6-deoxy-D-glucose + H2O (R02426, EC 4.2.1.45). Catalysed by CDP-glucose 4,6-dehydratase: STMMW_21221.
(3) CDP-4-dehydro-6-deoxy-D-glucose <=> CDP-4-dehydro-3,6-dideoxy-D-glucose. CDP-4-dehydro-3,6-dideoxy-D-glucose + NAD+ + H2O <=> CDP-4-dehydro-6-deoxy-D-glucose + NADH + H+ (R03391, EC 1.17.1.1). Catalysed by CDP-4-dehydro-6-deoxyglucose reductase, E3: STMMW_21241; CDP-4-dehydro-6-deoxyglucose reductase, E1: STMMW_21211. Alternatively: CDP-4-dehydro-3,6-dideoxy-D-glucose + NADP+ + H2O <=> CDP-4-dehydro-6-deoxy-D-glucose + NADPH + H+ (R03392, EC 1.17.1.1). Catalysed by CDP-4-dehydro-6-deoxyglucose reductase, E3: STMMW_21241; CDP-4-dehydro-6-deoxyglucose reductase, E1: STMMW_21211.
(4) CDP-4-dehydro-3,6-dideoxy-D-glucose <=> CDP-abequose. CDP-4-dehydro-3,6-dideoxy-D-glucose + NADPH + H+ <=> CDP-abequose + NADP+ (R08711, EC 1.1.1.341). Catalysed by CDP-abequose synthase: STMMW_21201.

[Adenine ribonucleotide biosynthesis, IMP => ADP,ATP (module M00049, complete in this genome)]
(1) IMP <=> N6-(1,2-Dicarboxyethyl)-AMP. GTP + IMP + L-Aspartate <=> GDP + Orthophosphate + N6-(1,2-Dicarboxyethyl)-AMP (R01135, EC 6.3.4.4). Catalysed by adenylosuccinate synthase: STMMW_43101.
(2) N6-(1,2-Dicarboxyethyl)-AMP <=> AMP. N6-(1,2-Dicarboxyethyl)-AMP <=> Fumarate + AMP (R01083, EC 4.3.2.2). Catalysed by adenylosuccinate lyase: STMMW_12421.
(3) AMP <=> ADP. ATP + AMP <=> 2 ADP (R00127, EC 2.7.4.3). Catalysed by adenylate kinase: STMMW_05581.
(4) ADP <=> ATP. ATP + NDP <=> ADP + Nucleoside triphosphate (R00331, EC 2.7.4.6). Catalysed by nucleoside-diphosphate kinase: STMMW_25431.

[Polyamine biosynthesis, arginine => agmatine => putrescine => spermidine (module M00133, complete in this genome)]
(1) L-Arginine <=> Agmatine. L-Arginine <=> Agmatine + CO2 (R00566, EC 4.1.1.19). Catalysed by arginine decarboxylase: STMMW_42471; arginine decarboxylase: STMMW_30471.
(2) Agmatine <=> Putrescine. Agmatine + H2O <=> Putrescine + Urea (R01157, EC 3.5.3.11). Catalysed by agmatinase: STMMW_30391.
(3) New starting compound: S-Adenosyl-L-methionine <=> S-Adenosylmethioninamine. S-Adenosyl-L-methionine + H+ <=> S-Adenosylmethioninamine + CO2 (R00178, EC 4.1.1.50). Catalysed by S-adenosylmethionine decarboxylase: unnamed (STMMW_01711).
(4) S-Adenosylmethioninamine + Putrescine <=> Spermidine. S-Adenosylmethioninamine + Putrescine <=> 5'-Methylthioadenosine + Spermidine (R01920, EC 2.5.1.16). Catalysed by spermidine synthase: STMMW_01721.

[CMP-KDO biosynthesis, ribulose-5P => CMP-KDO (module M00063, complete in this genome)]
(1) D-Ribulose 5-phosphate <=> D-Arabinose 5-phosphate. D-Arabinose 5-phosphate <=> D-Ribulose 5-phosphate (R01530, EC 5.3.1.13). Catalysed by arabinose-5-phosphate isomerase: STMMW_33141.
(2) D-Arabinose 5-phosphate <=> 3-Deoxy-D-manno-octulosonate 8-phosphate. 3-Deoxy-D-manno-octulosonate 8-phosphate + Orthophosphate <=> Phosphoenolpyruvate + D-Arabinose 5-phosphate + H2O (R03254, EC 2.5.1.55). Catalysed by 2-dehydro-3-deoxyphosphooctonate aldolase (KDO 8-P synthase): STMMW_17641.
(3) 3-Deoxy-D-manno-octulosonate 8-phosphate <=> 3-Deoxy-D-manno-octulosonate. 3-Deoxy-D-manno-octulosonate 8-phosphate + H2O <=> 3-Deoxy-D-manno-octulosonate + Orthophosphate (R03350, EC 3.1.3.45). Catalysed by 3-deoxy-D-manno-octulosonate 8-phosphate phosphatase (KDO 8-P phosphatase): STMMW_33151.
(4) 3-Deoxy-D-manno-octulosonate <=> CMP-3-deoxy-D-manno-octulosonate. CTP + 3-Deoxy-D-manno-octulosonate <=> Diphosphate + CMP-3-deoxy-D-manno-octulosonate (R03351, EC 2.7.7.38). Catalysed by 3-deoxy-manno-octulosonate cytidylyltransferase (CMP-KDO synthetase): STMMW_09991.

[Formaldehyde assimilation, ribulose monophosphate pathway (module M00345, complete in this genome)]
(1) D-Ribulose 5-phosphate + Formaldehyde <=> D-arabino-Hex-3-ulose 6-phosphate (R05338, EC 4.1.2.43). Catalysed by 3-hexulose-6-phosphate synthase: STMMW_27231.
(2) D-arabino-Hex-3-ulose 6-phosphate <=> D-Fructose 6-phosphate (R05339, EC 5.3.1.27). Catalysed by 6-phospho-3-hexuloisomerase: STMMW_27241.
(3) D-Fructose 6-phosphate <=> D-Fructose 1,6-bisphosphate. Reaction R00756 (STMMW_40271, STMMW_13331), as in step 3 of module M00001.
(4) D-Fructose 1,6-bisphosphate <=> D-Glyceraldehyde 3-phosphate. Reaction R01068 (STMMW_30291, STMMW_21721), as in step 4 of module M00001.

[Histidine degradation, histidine => N-formiminoglutamate => glutamate (module M00045, complete in this genome)]
(1) L-Histidine <=> Urocanate. L-Histidine <=> Urocanate + Ammonia (R01168, EC 4.3.1.3). Catalysed by histidine ammonia-lyase: STMMW_08431.
(2) Urocanate <=> 4-Imidazolone-5-propanoate. 4-Imidazolone-5-propanoate <=> Urocanate + H2O (R02914, EC 4.2.1.49). Catalysed by urocanate hydratase: STMMW_08421.
(3) 4-Imidazolone-5-propanoate <=> N-Formimino-L-glutamate. 4-Imidazolone-5-propanoate + H2O <=> N-Formimino-L-glutamate (R02288, EC 3.5.2.7). Catalysed by imidazolonepropionase: STMMW_08391.
(4) N-Formimino-L-glutamate <=> N-Formyl-L-glutamate. Reaction R02286.
(5) N-Formyl-L-glutamate <=> L-Glutamate. Reaction R00525.
* Alternative to steps 4-5: N-Formimino-L-glutamate <=> L-Glutamate. N-Formimino-L-glutamate + H2O <=> L-Glutamate + Formamide (R02285, EC 3.5.3.8). Catalysed by formiminoglutamase: STMMW_08401.

[Assimilatory sulfate reduction, sulfate => H2S (module M00176, complete in this genome)]
(1) Sulfate <=> Adenylyl sulfate. ATP + Sulfate <=> Diphosphate + Adenylyl sulfate (R00529, EC 2.7.7.4). Catalysed by sulfate adenylyltransferase subunit 1: STMMW_28971; sulfate adenylyltransferase subunit 2: STMMW_28981.
(2) Adenylyl sulfate <=> 3'-Phosphoadenylyl sulfate. ATP + Adenylyl sulfate <=> ADP + 3'-Phosphoadenylyl sulfate (R00509, EC 2.7.1.25). Catalysed by adenylylsulfate kinase: STMMW_28961.
(3) 3'-Phosphoadenylyl sulfate <=> Sulfite. Thioredoxin + 3'-Phosphoadenylyl sulfate <=> Thioredoxin disulfide + Sulfite + Adenosine 3',5'-bisphosphate (R02021, EC 1.8.4.8). Catalysed by phosphoadenosine phosphosulfate reductase: STMMW_29091.
(4) Sulfite <=> Hydrogen sulfide. Hydrogen sulfide + 3 NADP+ + 3 H2O <=> Sulfite + 3 NADPH + 3 H+ (R00858, EC 1.8.1.2). Catalysed by sulfite reductase (NADPH) flavoprotein alpha-component: STMMW_29111; sulfite reductase (NADPH) hemoprotein beta-component: STMMW_29101; anaerobic sulfite reductase subunit C: STMMW_25671; anaerobic sulfite reductase subunit A: STMMW_25651; anaerobic sulfite reductase subunit B: STMMW_25661.

[Glycine cleavage system (module M00621, complete in this genome)]
(1) Glycine + Lipoylprotein <=> [Protein]-S8-aminomethyldihydrolipoyllysine + CO2 (R03425, EC 1.4.4.2). Catalysed by glycine cleavage system P protein (glycine dehydrogenase): STMMW_30131.
(2) [Protein]-S8-aminomethyldihydrolipoyllysine + Tetrahydrofolate <=> Dihydrolipoylprotein + 5,10-Methylenetetrahydrofolate + Ammonia (R04125, EC 2.1.2.10). Catalysed by glycine cleavage system T protein (aminomethyltransferase): STMMW_30151.
(3) Dihydrolipoylprotein <=> Lipoylprotein. Dihydrolipoylprotein + NAD+ <=> Lipoylprotein + NADH + H+ (R03815, EC 1.8.1.4). Catalysed by dihydrolipoyl dehydrogenase: STMMW_01601.
(4) From the substrate of step 2: Glycine + Tetrahydrofolate <=> Ammonia + 5,10-Methylenetetrahydrofolate. Glycine + Tetrahydrofolate + NAD+ <=> 5,10-Methylenetetrahydrofolate + Ammonia + CO2 + NADH + H+ (R01221, EC 1.4.1.27). Catalysed by glycine cleavage system P protein (glycine dehydrogenase): STMMW_30131; dihydrolipoyl dehydrogenase: STMMW_01601; glycine cleavage system T protein (aminomethyltransferase): STMMW_30151.

[Galactose degradation, Leloir pathway, galactose => alpha-D-glucose-1P (module M00632, complete in this genome)]
(1) D-Galactose <=> alpha-D-Galactose (R10619, EC 5.1.3.3). Catalysed by aldose 1-epimerase: STMMW_08251, STMMW_39841.
(2) alpha-D-Galactose <=> alpha-D-Galactose 1-phosphate. ATP + alpha-D-Galactose <=> ADP + alpha-D-Galactose 1-phosphate (R01092, EC 2.7.1.6). Catalysed by galactokinase: STMMW_08261.
(3) alpha-D-Galactose 1-phosphate + UDP-glucose <=> UDP-alpha-D-galactose + D-Glucose 1-phosphate. UDP-glucose + alpha-D-Galactose 1-phosphate <=> D-Glucose 1-phosphate + UDP-alpha-D-galactose (R00955, EC 2.7.7.12). Catalysed by UDPglucose--hexose-1-phosphate uridylyltransferase: STMMW_08271.
(4) UDP-alpha-D-galactose <=> UDP-glucose. UDP-glucose <=> UDP-alpha-D-galactose (R00291, EC 5.1.3.2). Catalysed by UDP-glucose 4-epimerase: STMMW_08281.

[Leucine biosynthesis, 2-oxoisovalerate => 2-oxoisocaproate (module M00432, complete in this genome)]
(1) 3-Methyl-2-oxobutanoic acid + Acetyl-CoA <=> alpha-Isopropylmalate. alpha-Isopropylmalate + CoA <=> Acetyl-CoA + 3-Methyl-2-oxobutanoic acid + H2O (R01213, EC 2.3.3.13). Catalysed by 2-isopropylmalate synthase: STMMW_01191.
(2) alpha-Isopropylmalate => (2R,3S)-3-Isopropylmalate. alpha-Isopropylmalate <=> 2-Isopropylmaleate + H2O (R03968, EC 4.2.1.33). Catalysed by 3-isopropylmalate/(R)-2-methylmalate dehydratase large subunit: STMMW_01171, STMMW_03991; 3-isopropylmalate/(R)-2-methylmalate dehydratase small subunit: STMMW_01161, STMMW_04001. Then: (2R,3S)-3-Isopropylmalate <=> 2-Isopropylmaleate + H2O (R04001, EC 4.2.1.33). Catalysed by 3-isopropylmalate/(R)-2-methylmalate dehydratase large subunit: STMMW_01171, STMMW_03991; 3-isopropylmalate/(R)-2-methylmalate dehydratase small subunit: STMMW_01161, STMMW_04001.
(3) (2R,3S)-3-Isopropylmalate <=> 4-Methyl-2-oxopentanoate. (2R,3S)-3-Isopropylmalate + NAD+ <=> (2S)-2-Isopropyl-3-oxosuccinate + NADH + H+ (R04426, EC 1.1.1.85). Catalysed by 3-isopropylmalate dehydrogenase: STMMW_01181. Then: 4-Methyl-2-oxopentanoate + CO2 <=> (2S)-2-Isopropyl-3-oxosuccinate (R01652). Non-enzymatic.

[Fatty acid biosynthesis, initiation (module M00082, complete in this genome)]
(1) Acetyl-CoA <=> Malonyl-CoA. ATP + Acetyl-CoA + HCO3- <=> ADP + Orthophosphate + Malonyl-CoA (R00742, EC 6.4.1.2). Catalysed by acetyl-CoA carboxylase, biotin carboxylase subunit: STMMW_33781; acetyl-CoA carboxylase carboxyl transferase subunit alpha: STMMW_02381; acetyl-CoA carboxylase carboxyl transferase subunit beta: STMMW_23881; acetyl-CoA carboxylase biotin carboxyl carrier protein: STMMW_33771.
(2) Malonyl-CoA <=> Malonyl-[acyl-carrier protein]. Malonyl-CoA + Acyl-carrier protein <=> CoA + Malonyl-[acyl-carrier protein] (R01626, EC 2.3.1.39). Catalysed by [acyl-carrier-protein] S-malonyltransferase: STMMW_12031.
(3) From the substrate of step 1: Acetyl-CoA <=> Acetyl-[acyl-carrier protein]. Reaction R01624.
(4) Acetyl-[acyl-carrier protein] + Malonyl-[acyl-carrier protein] <=> Acetoacetyl-[acp]. Reaction R04355 (STMMW_24001, STMMW_12061), as in step 1 of module M00083.
* Alternative to steps 3-4: Acetyl-CoA + Malonyl-[acyl-carrier protein] <=> Acetoacetyl-[acp]. Acetyl-CoA + Malonyl-[acyl-carrier protein] <=> Acetoacetyl-[acp] + CoA + CO2 (R10707, EC 2.3.1.180). Catalysed by 3-oxoacyl-[acyl-carrier-protein] synthase III: STMMW_12021.

[Pyruvate oxidation, pyruvate => acetyl-CoA (module M00307, complete in this genome)]
(1) Pyruvate + Thiamin diphosphate => 2-(alpha-Hydroxyethyl)thiamine diphosphate. Pyruvate + Thiamin diphosphate <=> 2-(alpha-Hydroxyethyl)thiamine diphosphate + CO2 (R00014, EC 1.2.4.1, 2.2.1.6). Catalysed by pyruvate dehydrogenase E1 component: STMMW_01581; acetolactate synthase I/II/III large subunit: STMMW_01221, STMMW_37851, STMMW_38761; acetolactate synthase I/III small subunit: STMMW_01231, STMMW_37841; acetolactate synthase II small subunit: STMMW_38771.
(2) 2-(alpha-Hydroxyethyl)thiamine diphosphate + Enzyme N6-(lipoyl)lysine <=> [Dihydrolipoyllysine-residue acetyltransferase] S-acetyldihydrolipoyllysine + Thiamin diphosphate (R03270, EC 1.2.4.1). Catalysed by pyruvate dehydrogenase E1 component: STMMW_01581.
(3) [Dihydrolipoyllysine-residue acetyltransferase] S-acetyldihydrolipoyllysine => Acetyl-CoA + Enzyme N6-(dihydrolipoyl)lysine. Acetyl-CoA + Enzyme N6-(dihydrolipoyl)lysine <=> CoA + [Dihydrolipoyllysine-residue acetyltransferase] S-acetyldihydrolipoyllysine (R02569, EC 2.3.1.12). Catalysed by pyruvate dehydrogenase E2 component (dihydrolipoyllysine-residue acetyltransferase): STMMW_01591.
* Alternative to steps 1-3: Pyruvate <=> Acetyl-CoA. Pyruvate + CoA + NAD+ <=> Acetyl-CoA + CO2 + NADH + H+ (R00209, EC 1.2.1.104). Catalysed by pyruvate dehydrogenase E1 component: STMMW_01581; dihydrolipoyl dehydrogenase: STMMW_01601; pyruvate dehydrogenase E2 component (dihydrolipoyllysine-residue acetyltransferase): STMMW_01591. Alternatively: 2 Reduced ferredoxin + Acetyl-CoA + CO2 + 2 H+ <=> 2 Oxidized ferredoxin + Pyruvate + CoA (R01196, EC 1.2.7.1). Catalysed by pyruvate-ferredoxin/flavodoxin oxidoreductase: STMMW_16461. Alternatively: Pyruvate + CoA + Oxidized flavodoxin <=> Acetyl-CoA + CO2 + Reduced flavodoxin (R10866, EC 1.2.8.1). Catalysed by pyruvate-ferredoxin/flavodoxin oxidoreductase: STMMW_16461.
(4) Enzyme N6-(dihydrolipoyl)lysine <=> Enzyme N6-(lipoyl)lysine. Reaction R07618 (STMMW_01601), as in step 3 of module M00011.

[dTDP-L-Rha biosynthesis, Glc-1P => dTDP-L-Rha (module M00793, complete in this genome)]
(1) D-Glucose 1-phosphate <=> dTDP-glucose. dTTP + D-Glucose 1-phosphate <=> Diphosphate + dTDP-glucose (R02328, EC 2.7.7.24). Catalysed by glucose-1-phosphate thymidylyltransferase: STMMW_21261.
(2) dTDP-glucose <=> dTDP-4-oxo-6-deoxy-D-glucose. dTDP-glucose <=> dTDP-4-oxo-6-deoxy-D-glucose + H2O (R06513, EC 4.2.1.46). Catalysed by dTDP-glucose 4,6-dehydratase: STMMW_21281, STMMW_38971.
(3) dTDP-4-oxo-6-deoxy-D-glucose <=> dTDP-4-dehydro-beta-L-rhamnose (R06514, EC 5.1.3.13). Catalysed by dTDP-4-dehydrorhamnose 3,5-epimerase: STMMW_21251.
(4) dTDP-4-dehydro-beta-L-rhamnose <=> dTDP-L-rhamnose. dTDP-L-rhamnose + NADP+ <=> dTDP-4-dehydro-beta-L-rhamnose + NADPH + H+ (R02777, EC 1.1.1.133). Catalysed by dTDP-4-dehydrorhamnose reductase: STMMW_21271.

[Lipoic acid biosynthesis, plants and bacteria, octanoyl-ACP => dihydrolipoyl-E2/H (module M00881, complete in this genome)]
(1) Octanoyl-[acp] <=> [Lipoyl-carrier protein E2]-N6-octanoyl-L-lysine. Octanoyl-[acp] + Lipoyl-carrier protein E2 <=> [Lipoyl-carrier protein E2]-N6-octanoyl-L-lysine + Acyl-carrier protein (R12427, EC 2.3.1.181). Catalysed by lipoyl(octanoyl) transferase: STMMW_07001.
(2) [Lipoyl-carrier protein E2]-N6-octanoyl-L-lysine <=> Enzyme N6-(dihydrolipoyl)lysine. [Lipoyl-carrier protein E2]-N6-octanoyl-L-lysine + [Fe-S] cluster scaffold protein carrying a [4Fe-4S]2+ cluster + 2 S-Adenosyl-L-methionine + 2 Reduced [2Fe-2S] ferredoxin + 8 H+ <=> Enzyme N6-(dihydrolipoyl)lysine + [Fe-S] cluster scaffold protein + 2 Hydrogen sulfide + 4 Fe2+ + 2 L-Methionine + 2 5'-Deoxyadenosine + 2 Oxidized [2Fe-2S] ferredoxin (R12423, EC 2.8.1.8). Catalysed by lipoyl synthase: STMMW_06981.
(3) From the substrate of step 1: Octanoyl-[acp] <=> [Glycine cleavage system H]-N6-octanoyl-L-lysine. Octanoyl-[acp] + Glycine cleavage system H <=> [Glycine cleavage system H]-N6-octanoyl-L-lysine + Acyl-carrier protein (R12428, EC 2.3.1.181). Catalysed by lipoyl(octanoyl) transferase: STMMW_07001.
(4) [Glycine cleavage system H]-N6-octanoyl-L-lysine <=> Dihydrolipoylprotein. [Glycine cleavage system H]-N6-octanoyl-L-lysine + [Fe-S] cluster scaffold protein carrying a [4Fe-4S]2+ cluster + 2 S-Adenosyl-L-methionine + 2 Reduced [2Fe-2S] ferredoxin + 8 H+ <=> Dihydrolipoylprotein + [Fe-S] cluster scaffold protein + 2 Hydrogen sulfide + 4 Fe2+ + 2 L-Methionine + 2 5'-Deoxyadenosine + 2 Oxidized [2Fe-2S] ferredoxin (R12424, EC 2.8.1.8). Catalysed by lipoyl synthase: STMMW_06981.

[Thiamine salvage pathway, HMP/HET => TMP (module M00899, complete in this genome)]
(1) 5-(2-Hydroxyethyl)-4-methylthiazole <=> 4-Methyl-5-(2-phosphooxyethyl)thiazole. ATP + 5-(2-Hydroxyethyl)-4-methylthiazole <=> ADP + 4-Methyl-5-(2-phosphooxyethyl)thiazole (R04448, EC 2.7.1.50). Catalysed by hydroxyethylthiazole kinase: STMMW_21781.
(2) New starting compound: 4-Amino-5-hydroxymethyl-2-methylpyrimidine <=> 4-Amino-2-methyl-5-(phosphooxymethyl)pyrimidine. ATP + 4-Amino-5-hydroxymethyl-2-methylpyrimidine <=> ADP + 4-Amino-2-methyl-5-(phosphooxymethyl)pyrimidine (R03471, EC 2.7.1.49). Catalysed by hydroxymethylpyrimidine/phosphomethylpyrimidine kinase: STMMW_21771.
(3) 4-Amino-2-methyl-5-(phosphooxymethyl)pyrimidine <=> 4-Amino-5-hydroxymethyl-2-methylpyrimidine diphosphate. Reaction R04509 (STMMW_21771), as in step 7 of module M00127.
(4) 4-Amino-5-hydroxymethyl-2-methylpyrimidine diphosphate + 4-Methyl-5-(2-phosphooxyethyl)thiazole <=> Thiamin monophosphate. 4-Amino-5-hydroxymethyl-2-methylpyrimidine diphosphate + 4-Methyl-5-(2-phosphooxyethyl)thiazole <=> Diphosphate + Thiamin monophosphate (R03223, EC 2.5.1.3). Catalysed by thiamine-phosphate pyrophosphorylase: STMMW_41161.

[dTDP-D-Fuc4NAc biosynthesis, Glc-1P => dTDP-D-Fuc4NAc (module M01025, complete in this genome)]
(1) D-Glucose 1-phosphate <=> dTDP-glucose. Reaction R02328 (STMMW_21261), as in step 1 of module M00793.
(2) dTDP-glucose <=> dTDP-4-oxo-6-deoxy-D-glucose. Reaction R06513 (STMMW_21281, STMMW_38971), as in step 2 of module M00793.
(3) dTDP-4-oxo-6-deoxy-D-glucose <=> dTDP-4-amino-4,6-dideoxy-D-galactose. dTDP-4-amino-4,6-dideoxy-D-galactose + 2-Oxoglutarate <=> dTDP-4-oxo-6-deoxy-D-glucose + L-Glutamate (R04438, EC 2.6.1.59). Catalysed by dTDP-4-amino-4,6-dideoxygalactose transaminase: STMMW_39001.
(4) dTDP-4-amino-4,6-dideoxy-D-galactose <=> dTDP-4-acetamido-4,6-dideoxy-alpha-D-galactose. Acetyl-CoA + dTDP-4-amino-4,6-dideoxy-D-galactose <=> CoA + dTDP-4-acetamido-4,6-dideoxy-alpha-D-galactose (R10142, EC 2.3.1.210). Catalysed by dTDP-4-amino-4,6-dideoxy-D-galactose acyltransferase: STMMW_38991.

[Serine biosynthesis, glycerate-3P => serine (module M00020, complete in this genome)]
(1) 3-Phospho-D-glycerate <=> 3-Phosphonooxypyruvate. 3-Phospho-D-glycerate + NAD+ <=> 3-Phosphonooxypyruvate + NADH + H+ (R01513, EC 1.1.1.95). Catalysed by D-3-phosphoglycerate dehydrogenase / 2-oxoglutarate reductase: STMMW_30221.
(2) 3-Phosphonooxypyruvate <=> O-Phospho-L-serine. O-Phospho-L-serine + 2-Oxoglutarate <=> 3-Phosphonooxypyruvate + L-Glutamate (R04173, EC 2.6.1.52). Catalysed by phosphoserine aminotransferase: STMMW_09881.
(3) O-Phospho-L-serine <=> L-Serine. O-Phospho-L-serine + H2O <=> L-Serine + Orthophosphate (R00582, EC 3.1.3.3). Catalysed by phosphoserine phosphatase: STMMW_45211.

[Phenylalanine biosynthesis, chorismate => phenylpyruvate => phenylalanine (module M00024, complete in this genome)]
(1) Chorismate <=> Prephenate (R01715, EC 5.4.99.5). Catalysed by chorismate mutase: STMMW_12751; chorismate mutase / prephenate dehydratase: STMMW_26811; chorismate mutase / prephenate dehydrogenase: STMMW_26831.
(2) Prephenate <=> Phenylpyruvate. Prephenate <=> Phenylpyruvate + H2O + CO2 (R01373, EC 4.2.1.51). Catalysed by chorismate mutase / prephenate dehydratase: STMMW_26811.
(3) Phenylpyruvate <=> L-Phenylalanine. L-Phenylalanine + 2-Oxoglutarate <=> Phenylpyruvate + L-Glutamate (R00694, EC 2.6.1.1, 2.6.1.57, 2.6.1.9). Catalysed by aspartate aminotransferase: STMMW_10091; histidinol-phosphate aminotransferase: STMMW_21041; aromatic-amino-acid transaminase: STMMW_41981.

[Tyrosine biosynthesis, chorismate => HPP => tyrosine (module M00025, complete in this genome)]
(1) Chorismate <=> Prephenate. Reaction R01715 (STMMW_12751, STMMW_26811, STMMW_26831), as in step 1 of module M00024.
(2) Prephenate <=> 3-(4-Hydroxyphenyl)pyruvate. Prephenate + NAD+ <=> 3-(4-Hydroxyphenyl)pyruvate + CO2 + NADH + H+ (R01728, EC 1.3.1.12). Catalysed by chorismate mutase / prephenate dehydrogenase: STMMW_26831.
(3) 3-(4-Hydroxyphenyl)pyruvate <=> L-Tyrosine. L-Tyrosine + 2-Oxoglutarate <=> 3-(4-Hydroxyphenyl)pyruvate + L-Glutamate (R00734, EC 2.6.1.1, 2.6.1.57, 2.6.1.9). Catalysed by aspartate aminotransferase: STMMW_10091; histidinol-phosphate aminotransferase: STMMW_21041; aromatic-amino-acid transaminase: STMMW_41981.

[Proline biosynthesis, glutamate => proline (module M00015, complete in this genome)]
(1) L-Glutamate <=> L-Glutamyl 5-phosphate. ATP + L-Glutamate <=> ADP + L-Glutamyl 5-phosphate (R00239, EC 2.7.2.11). Catalysed by glutamate 5-kinase: STMMW_03321.
(2) L-Glutamyl 5-phosphate <=> L-Glutamate 5-semialdehyde. L-Glutamate 5-semialdehyde + Orthophosphate + NADP+ <=> L-Glutamyl 5-phosphate + NADPH + H+ (R03313, EC 1.2.1.41). Catalysed by glutamate-5-semialdehyde dehydrogenase: STMMW_03331.
(3) L-Glutamate 5-semialdehyde <=> (S)-1-Pyrroline-5-carboxylate. L-Glutamate 5-semialdehyde <=> (S)-1-Pyrroline-5-carboxylate + H2O (R03314). Non-enzymatic.
(4) (S)-1-Pyrroline-5-carboxylate <=> L-Proline. L-Proline + NADP+ <=> (S)-1-Pyrroline-5-carboxylate + NADPH + H+ (R01251, EC 1.5.1.2). Catalysed by pyrroline-5-carboxylate reductase: STMMW_04561.

[UDP-Glc biosynthesis, Glc => UDP-Glc (module M00549, complete in this genome)]
(1) alpha-D-Glucose <=> alpha-D-Glucose 6-phosphate. Reaction R01786 (STMMW_24271), as in step 1 of module M00001.
(2) alpha-D-Glucose 6-phosphate <=> D-Glucose 1-phosphate. D-Glucose 1-phosphate <=> alpha-D-Glucose 6-phosphate (R00959, EC 5.4.2.2). Catalysed by phosphoglucomutase: STMMW_07561.
